One subsystem of KBase model GCF_000732925.1, a genome-scale metabolic model of Amycolatopsis japonica: 3 reactions and 7 genes.
The model file names no subsystems; reactions are grouped by the subsystem or pathway that their identifiers have in BiGG, VMH, KEGG or MetaCyc, so a group may be only a fragment of its pathway.

1. salicylate,NADH:oxygen oxidoreductase (1-hydroxylating,decarboxylating), EC 1.14.13.1
   NADH + O2 + 2 H+ + 3-Methylsalicylate => H2O + NAD + CO2 + 3-Methylcatechol  (cytosol)
   Genes: AJAP_RS26445 and AJAP_RS28810 and AJAP_RS40710 and AJAP_RS32750 and AJAP_RS14310 and AJAP_RS15590 and AJAP_RS19610

2. salicylate,NADH:oxygen oxidoreductase (1-hydroxylating,decarboxylating), EC 1.14.13.1
   NADH + O2 + 2 H+ + m-Cresotic acid => H2O + NAD + CO2 + 4-Methylcatechol  (cytosol)
   Genes: AJAP_RS26445 and AJAP_RS28810 and AJAP_RS19610 and AJAP_RS40710 and AJAP_RS15590 and AJAP_RS14310 and AJAP_RS32750

3. salicylate,NADH:oxygen oxidoreductase (1-hydroxylating,decarboxylating), EC 1.14.13.1
   NADH + O2 + 2 H+ + 4-Hydroxymethylsalicylate => H2O + NAD + CO2 + 4-Hydroxymethylcatechol  (cytosol)
   Genes: AJAP_RS26445 and AJAP_RS28810 and AJAP_RS19610 and AJAP_RS40710 and AJAP_RS15590 and AJAP_RS14310 and AJAP_RS32750

Genes: AJAP_RS26445, AJAP_RS28810, AJAP_RS40710, AJAP_RS32750, AJAP_RS14310, AJAP_RS15590, AJAP_RS19610

Subsystem: Naphthalene degradation